reductive acetyl coenzyme A pathway I (homoacetogenic bacteria) in an organism or community that the file does not name
Subsystem of PC (cumbof/muODE), a genome-scale metabolic model of an organism or community that the file does not name. It holds 3 reactions and 2 genes.

- ATP + Formate + Tetrahydrofolate → ADP + Phosphate + 10-Formyltetrahydrofolate in the cytosol. Formate:tetrahydrofolate ligase (ADP-forming) (EC 6.3.4.3), encoded by CP102288_1_507.
- H2O + 5-10-Methenyltetrahydrofolate ⇌ H+ + 10-Formyltetrahydrofolate in the cytosol. 5,10-Methenyltetrahydrofolate 5-hydrolase(decyclizing) (EC 3.5.4.9), encoded by CP102288_1_1411.
- NADP + 5-10-Methylenetetrahydrofolate ⇌ NADPH + 5-10-Methenyltetrahydrofolate in the cytosol. 5,10-methylenetetrahydrofolate:NADP+ oxidoreductase (EC 1.5.1.5), encoded by CP102288_1_1411.